One subsystem of EMBL GEMs Bacillus indicus DSM 16189, a genome-scale metabolic model of Bacillus indicus DSM 16189: 4 reactions and 4 genes.
The model file names no subsystems; reactions are grouped by the subsystem or pathway that their identifiers have in BiGG, VMH, KEGG or MetaCyc, so a group may be only a fragment of its pathway.

- DCMP + H+ + H2O <=> DUMP + Ammonium in the cytosol. DCMP deaminase (EC 3.5.4.12), encoded by WP_029566739.1.
- Cytosine + Alpha-D-Ribose 1-phosphate => Cytidine + Phosphate in the cytosol. Pyrimidine-nucleoside phosphorylase (cytosine) (EC 2.4.2.2), encoded by WP_035206883.1.
- Cytidine + ITP => CMP + H+ + IDP in the cytosol. ITP:cytidine 5'-phosphotransferase (EC 2.7.1.48), encoded by WP_029566749.1 or WP_035206930.1.
- ITP + Uridine => H+ + IDP + UMP in the cytosol. Uridine kinase (ITP:Uridine) (EC 2.7.1.48), encoded by WP_029566749.1 or WP_035206930.1.

Subsystem: Pyrimidine metabolism